Nitrogen cycle - Nitratidesulfovibrio liaohensis
KEGG pathway clih01310
Organism: Nitratidesulfovibrio liaohensis (Prokaryotes > Bacteria > Thermodesulfobacteriota > Nitratidesulfovibrio)
The steps and any description are KEGG's general ones. This genome's genes are matched to them by orthology.
Only part of this genome's gene assignments is listed here.
Class: Pathway map

[Reactions]
* Nitrogen => Ammonia. 16 ATP + Nitrogen + 8 Reduced ferredoxin + 8 H+ + 16 H2O <=> 16 Orthophosphate + 16 ADP + 8 Oxidized ferredoxin + 2 Ammonia + Hydrogen (R05185, EC 1.18.6.1). Catalysed by nitrogenase molybdenum-iron protein alpha chain: nifD (KPS_003035); nitrogenase iron protein NifH: nifH (KPS_003032); nitrogenase molybdenum-iron protein beta chain: nifK (KPS_003036).

[Modules complete in this genome]
* Nitrogen fixation, nitrogen => ammonia (M00175)
